One subsystem of AGORA2 Salmonella enterica subsp enterica serovar Montevideo str 609460, a genome-scale metabolic model of Salmonella enterica subsp enterica serovar Montevideo str 609460, version 2.01: 17 reactions and 19 genes.

- H2O + 1-phosphatidyl-1D-myo-inositol 3,4-bisphosphate(5-) → 1-phosphatidyl-1D-myo-inositol 3-phosphate(3-) + phosphate in the cytosol. 1-Phosphatidyl-1D-Myo-Inositol-3, 4-Bisphosphate 4-Phosphohydrolase (EC 3.1.3.66), encoded by SEEM460_RS40750.
- H2O + 1-phosphatidyl-1D-myo-inositol 3,4-bisphosphate(5-) → 1-phosphatidyl-1D-myo-inositol 4-phosphate(3-) + phosphate in the cytosol. Phosphatidylinositol-3, 4, 5-Trisphosphate 3-Phosphatase (EC 3.1.3.67), encoded by WP_000106857.1.
- ATP + 1-phosphatidyl-1D-myo-inositol 4-phosphate(3-) ⇌ ADP + H+ + phosphatidylinositol 4,5-bisphosphate in the cytosol. ATP:1-phosphatidyl-1D-myo-inositol-4-phosphate 5-phosphotransferase, encoded by WP_000983571.1.
- H2O + 1-phosphatidyl-1D-myo-inositol 3,4,5-trisphosphate(7-) ⇌ phosphatidylinositol 4,5-bisphosphate + phosphate in the cytosol. Phosphatidylinositol-3,4,5-trisphosphate 3-phosphohydrolase, encoded by WP_000948788.1.
- H2O + 1D-myo-Inositol 1,3-bisphosphate → 1D-myo-inositol 1-phosphate(2-) + phosphate in the cytosol. Inositol-1, 3-Bisphosphate 3-Phosphatase (EC 3.1.3.64), encoded by WP_000106857.1.
- H2O + 1D-myo-inositol 1-phosphate(2-) → myo-inositol + phosphate in the cytosol. Myo-Inositol 1-Phosphatase (EC 3.1.3.25), encoded by SEEM460_RS42260.
- myo-inositol + NAD+ → 2-Inosose + H+ + NADH in the cytosol. inositol 2 dehydrogenase (EC 1.1.1.18), encoded by WP_000172704.1 or WP_000736098.1.
- 2-Inosose → D-2,3-Diketo 4-deoxy-epi-inositol + H2O in the cytosol. 2-Inosose dehydratase (EC 4.2.1.44), encoded by SEEM460_RS40645.
- D-2,3-Diketo 4-deoxy-epi-inositol + H2O → 2-deoxy-5-keto-D-gluconic acid + H+ in the cytosol. D-2,3-Diketo 4-deoxy-epi-inositol dehydratase (EC 3.7.1), encoded by SEEM460_RS40615.
- 5-Deoxy glucuronic acid ⇌ 2-deoxy-5-keto-D-gluconic acid in the cytosol. 5-deoxy-glucuronate isomerase (EC 5.3.1.-) (EC 5.3.1.30), encoded by WP_000002011.1 or SEEM460_RS40660.
- ATP + 2-deoxy-5-keto-D-gluconic acid → ADP + 6-phosphonato-5-dehydro-2-deoxy-D-gluconate(3-) + H+ in the cytosol. 2-Deoxy-5-Keto-D-gluconate kinase (EC 2.7.1.92), encoded by (WP_000002011.1 or SEEM460_RS40660) and SEEM460_RS40620.
- D-2,3-Diketo 4-deoxy-epi-inositol + H2O → 5-Deoxy glucuronic acid + H+ in the cytosol. D-2,3-Dikety 4-deoxy-epi-inisitol dehydratase (EC 3.7.1.22), encoded by SEEM460_RS40615 or SEEM460_RS28280.
- ATP + 1D-myo-inositol 1,4,5-trisphosphate(6-) → ADP + H+ + 1D-myo-inositol 1,3,4,5-tetrakisphosphate(8-) in the cytosol. Inositol-1, 4, 5-Trisphosphate 3-Kinase, encoded by WP_000561687.1 or SEEM460_RS34905.
- H2O + 1D-myo-Inositol 3,4-bisphosphate → 1D-myo-inositol 3-phosphate(2-) + phosphate in the cytosol. Inositol-3, 4-Bisphosphate 4-Phosphatase (EC 3.1.3.66), encoded by SEEM460_RS40750.
- H2O + 1D-myo-inositol 3-phosphate(2-) → myo-inositol + phosphate in the cytosol. Myo-Inositol 3-Phosphatase (EC 3.1.3.25), encoded by SEEM460_RS42260.
- H2O + 1D-myo-inositol 4-phosphate(2-) → myo-inositol + phosphate in the cytosol. Myo-Inositol 4-Phosphatase (EC 3.1.3.25), encoded by SEEM460_RS42260.
- H2O + myo-inositol hexakisphosphate(12-) ⇌ myo-inositol 1,3,4,5,6-pentakisphosphate(10-) + phosphate in the cytosol. myo-Inositol-hexakisphosphate 6-phosphohydrolase, encoded by SEEM460_RS23860 or SEEM460_RS46540 or SEEM460_RS42785 or WP_001132983.1.

Subsystem: Inositol phosphate metabolism